One subsystem of AGORA2 Streptococcus pneumoniae GA44194, a genome-scale metabolic model of Streptococcus pneumoniae GA44194, version 2.01: 164 reactions and 107 genes.

1. Demand for ATP, Cytosolic
   ATP + H2O -> ADP + H+ + phosphate  (cytosol)

2. DNA replication
   -> DNA replication  (cytosol)
   Genes: unknown gene and SPAR80_RS07030 and SPAR80_RS08850 and SPAR80_RS08260 and SPAR80_RS09060 and SPAR80_RS10485 and unknown gene and SPAR80_RS11235 and SPAR80_RS08980 and SPAR80_RS08460 and SPAR80_RS08330 and SPAR80_RS07285 and SPAR80_RS08440 and SPAR80_RS11370 and SPAR80_RS11950 and unknown gene and SPAR80_RS06815 and SPAR80_RS14045 and SPAR80_RS07220 and SPAR80_RS14040 and SPAR80_RS07210 and SPAR80_RS07445 and SPAR80_RS11955

3. Protein biosynthesis
   -> Protein biosynthesis  (cytosol)
   Genes: SPAR80_RS04395 and SPAR80_RS04405 and SPAR80_RS04515 and SPAR80_RS04430 and SPAR80_RS06230 and SPAR80_RS10200 and SPAR80_RS06060 and SPAR80_RS10495 and SPAR80_RS04460 and SPAR80_RS06865 and SPAR80_RS09700 and SPAR80_RS04445 and SPAR80_RS06010 and SPAR80_RS13410 and SPAR80_RS05390 and SPAR80_RS11365 and SPAR80_RS10490 and SPAR80_RS04695 and SPAR80_RS04470 and SPAR80_RS05395 and SPAR80_RS04520 and SPAR80_RS04700 and SPAR80_RS03850 and SPAR80_RS13240 and SPAR80_RS04630 and SPAR80_RS06935 and SPAR80_RS09840 and SPAR80_RS04485 and SPAR80_RS13965 and SPAR80_RS07135 and SPAR80_RS09970 and (SPAR80_RS12770 or SPAR80_RS13520 or SPAR80_RS07805) and SPAR80_RS05950 and SPAR80_RS07750 and SPAR80_RS13340 and SPAR80_RS06580 and SPAR80_RS13200 and SPAR80_RS07745 and SPAR80_RS06000 and SPAR80_RS13895 and SPAR80_RS04495 and SPAR80_RS08410 and SPAR80_RS04480 and SPAR80_RS04435 and SPAR80_RS10855 and SPAR80_RS10480 and unknown gene and SPAR80_RS04410 and SPAR80_RS04450 and SPAR80_RS04465 and SPAR80_RS09205 and SPAR80_RS04420 and SPAR80_RS09235 and SPAR80_RS13515 and SPAR80_RS04415 and SPAR80_RS04820 and SPAR80_RS10835 and SPAR80_RS10990 and SPAR80_RS05280 and SPAR80_RS04475 and unknown gene and SPAR80_RS10195 and SPAR80_RS04490 and SPAR80_RS04400 and SPAR80_RS04535 and SPAR80_RS04425 and SPAR80_RS05385 and SPAR80_RS12645 and SPAR80_RS05410 and SPAR80_RS04455 and SPAR80_RS09705 and SPAR80_RS04525 and SPAR80_RS04815 and SPAR80_RS08400 and SPAR80_RS04440 and SPAR80_RS13845 and SPAR80_RS13450

4. RNA transcription
   -> RNA transcription  (cytosol)
   Genes: SPAR80_RS04530 and SPAR80_RS05870 and unknown gene and SPAR80_RS08265 and SPAR80_RS12495 and SPAR80_RS12925 and SPAR80_RS12490 and SPAR80_RS08880 and unknown gene and SPAR80_RS08985 and unknown gene and SPAR80_RS06885 and SPAR80_RS08885

Boundary reactions, cytosol, leaves the system: 5-deoxyribose; 5-Methylthio-D-ribose; Hydroquinone; Sodium; L-homocysteine; Ubiquinol-8; teichuronic acid (GlcA + GalNac, 45 repeating unit).

Boundary reactions, cytosol, both ways: 4,5-dihydroxy-2,3-pentanedione; Produced biomass; Peptidoglycan polymer (n-1 subunits).

Boundary reactions, extracellular space, both ways: 1,2-Diacyl-sn-glycerol (dioctadecanoyl, n-C18:0); meso-2,6-Diaminoheptanedioate; 4-Aminobenzoate; 4-Amino-5-hydroxymethyl-2-methylpyrimidine; 7-Aminoclonazepam; Tyr-194 of apo-glycogenin protein (primer for glycogen synthesis); Acetate; Acetaldehyde; N-acetyl-D-glucosamine; N-acetylneuraminate; Adenine; Adenosylcobalamin; L-alanine; L-alanyl-L-aspartate; L-alanyl-L-glutamine; L-alanyl-L-glutamate; L-alanylglycine; L-alanyl-L-histidine; L-alanyl-L-leucine; L-alanyl-L-threonine; 7-Amino Nitrozepam; L-arabinose; Arbutin; L-arginine; L-asparagine; L-aspartate; Biotin; calcium(2+); Cadmium; cellobiose; L-cysteinylglycine; Chloramphenicol; Chloride; Carbon dioxide; Co2+; Cu2+; L-cysteine; Clonazepam; Gemcitabine; 2,2-Difluorodeoxyuridine; Ethanol; formaldehyde; Fe2+; Fe3+; Folate; Formate; D-Fructose; Fumarate; D-Galactose; galactitol; D-Glucosamine; glycolaldehyde; D-glucose; D-glucuronate; L-glutamine; L-glutamate; Glycine; Glycyl-L-asparagine; Glycyl-L-aspartate; glycine betaine; Glycerol; Gly-Cys; Glycyl-L-glutamine; Glycyl-L-glutamate; glycogen, structure 2 (glycogenin-1,6-{7[1,4-Glc], 4[1,4-Glc]}); glycogen, structure 4 (glycogenin-1,6-{2[1,4-Glc], [1,4-Glc]}); glycogen, structure 5 (glycogenin-2[1,4-Glc]); Glycylleucine; Glycyl-L-methionine; Glycylphenylalanine; Glycylproline; Glycyl-L-tyrosine; proton; Water; Hydrogen sulfide; hyaluronan; hyaluronan degradation product 1; hyaluronan biosynthesis, precursor 1; Hg2+; L-histidine; Hypoxanthine; L-isoleucine; Chicory inulin; potassium; Kestose (2 fru, 1 glc inulin-type fructo-oligosaccharide); Kestopentaose (4 fru, 1 glc inulin-type fructo-oligosaccharide); Kestotetraose (3 fru, 1 glc inulin-type fructo-oligosaccharide); L-lactate; Lactulose; Lactose; L-leucine; L-lysine; Maltose; Maltohexaose; maltotriose; D-Mannose; mannotriose (beta-1,4); D-Methionine; L-methionine; L-methionyl-L-alanine; L-methionine-R-sulfoxide; L-Methionine Sulfoxide; magnesium; Mn2+; D-Mannitol; Menaquinone 7; Menaquinone 8; Sodium; Nicotinate; Nicotinamide; Nitrosochloramphenicol; Ammonium; NMN; Nitrate; Nitrazepam, Benzalin, Neozepam; O2; Ornithine; Lead; L-phenylalanine; Protoheme; hydrogenphosphate; (R)-Pantothenate; L-proline; Putrescine; Pyridoxine; Ubiquinone-8; Raffinose; Riboflavin; Salicin; D-glucitol; Siroheme; sulfate; Spermidine; Stachyose; Succinate; Sucrose; Thiamin; L-threonine; Thymidine; trimethylamine; Trimethylamine N-oxide; Trehalose; L-tryptophan; L-tyrosine; uracil; Urea; L-valine; Xanthine; aldehydo-D-xylose; Zinc.

Subsystem: Exchange/demand reaction